One subsystem of S1SBMLmodel (Benjamin-Reyes-S/MitoCore-curation-workflow), a genome-scale metabolic model of Homo sapiens: 5 reactions and 7 genes.

reaction | equation | compartment | EC | gene rule | PMID
PGCD 3-Phospho-D-glycerate + NAD+ --> 3-Phosphonooxypyruvate + NADH + H+ | NAD + 3-Phospho-D-glycerate <-> H + NADH + 3-Phosphonooxypyruvate | cytosol | 1.1.1.95 | PHGDH or UBAC2 | -
PSERT 3-Phosphonooxypyruvate + L-Glutamate --> O-Phospho-L-serine + 2-Oxoglutarate | L-Glutamate + 3-Phosphonooxypyruvate <-> 2-Oxoglutarate + O-Phospho-L-serine | cytosol | 2.6.1.52 | PSAT1 | -
PSP L O-Phospho-L-serine + H2O --> L-Serine + Orthophosphate | H2O + O-Phospho-L-serine -> Orthophosphate + L-Serine | cytosol | 3.1.3.3, 3.1.3.2, 3.1.3.29 | PSPH or VPS29 | -
GHMT2r Tetrahydrofolate + L-Serine --> 5,10-Methylenetetrahydrofolate + Glycine + H2O | Tetrahydrofolate + L-Serine <-> H2O + Glycine + 5,10-Methylenetetrahydrofolate | cytosol | 2.1.2.1 | SHMT1 | -
GHMT2rm Tetrahydrofolate + L-Serine --> 5,10-Methylenetetrahydrofolate + Glycine + H2O | Tetrahydrofolate + L-Serine <-> H2O + Glycine + 5,10-Methylenetetrahydrofolate | mitochondrion | 2.1.2.1 | SHMT2 or SHMT1 | -

Genes: PHGDH, UBAC2, PSAT1, PSPH, VPS29, SHMT1, SHMT2

Subsystem: Serine and glycine biosynthesis